bja00020 in an organism or community that the file does not name
Subsystem of Supplementary_file_-_S4 (zoey-rw/soil_microbe_GEMs), a genome-scale metabolic model of an organism or community that the file does not name. It holds 4 reactions and 11 genes.

1. Isocitrate:NADP+ oxidoreductase, EC 1.1.1.42
   H+ + NADP+ + Isocitrate <=> NADPH + Oxalosuccinate  (cytoplasm)
   Genes: blr5747

2. oxalosuccinate carboxy-lyase (2-oxoglutarate-forming), EC 1.1.1.42
   Oxalosuccinate => H+ + CO2 + 2-Oxoglutarate  (cytoplasm)
   Genes: blr5747

3. 2-Oxoglutarate dehydrogenase, EC 1.8.1.4, 1.2.4.2, 2.3.1.61
   NAD+ + CoA + 2-Oxoglutarate => NADH + CO2 + Succinyl-CoA  (cytoplasm)
   Genes: bll0452 and bll0451 and (bll0449 or bll4778 or blr3722 or blr6334)

4. Succinate:(acceptor) oxidoreductase, EC 1.3.5.1
   FADH2 + Fumarate <=> FAD + Succinate  (cytoplasm)
   Genes: blr0512 and blr0513 and blr0514 and blr0515

Genes: bll0452, bll0451, bll0449, bll4778, blr3722, blr6334, blr5747, blr0512, blr0513, blr0514, blr0515